# Nucleotide metabolism - Lentisphaera profundi
KEGG pathway lpro01232
Organism: Lentisphaera profundi (Prokaryotes > Bacteria > Lentisphaerota > Lentisphaera)
The steps and any description are KEGG's general ones. This genome's genes are matched to them by orthology.
Only part of this genome's gene assignments is listed here.
Class: Pathway map

[Deoxyribonucleotide biosynthesis, ADP/GDP/CDP/UDP => dATP/dGTP/dCTP/dUTP (module M00053, complete in this genome)]
1. ADP => dADP. dADP + Thioredoxin disulfide + H2O <=> Thioredoxin + ADP (R02017, EC 1.17.4.1). Catalysed by ribonucleoside-diphosphate reductase alpha chain: nrdA (PQO03_19290); ribonucleoside-diphosphate reductase beta chain: nrdB (PQO03_19295).
2. dADP <=> dATP. ATP + dADP <=> ADP + dATP (R01137, EC 2.7.4.6). Catalysed by nucleoside-diphosphate kinase: ndk (PQO03_00585).
3. New starting compound: GDP => dGDP. dGDP + Thioredoxin disulfide + H2O <=> GDP + Thioredoxin (R02019, EC 1.17.4.1). Catalysed by ribonucleoside-diphosphate reductase alpha chain: nrdA; ribonucleoside-diphosphate reductase beta chain: nrdB.
4. dGDP <=> dGTP. ATP + dGDP <=> ADP + dGTP (R01857, EC 2.7.4.6). Catalysed by nucleoside-diphosphate kinase: ndk.
5. New starting compound: CDP => dCDP. dCDP + Thioredoxin disulfide + H2O <=> Thioredoxin + CDP (R02024, EC 1.17.4.1). Catalysed by ribonucleoside-diphosphate reductase alpha chain: nrdA; ribonucleoside-diphosphate reductase beta chain: nrdB.
6. dCDP <=> dCTP. ATP + dCDP <=> ADP + dCTP (R02326, EC 2.7.4.6). Catalysed by nucleoside-diphosphate kinase: ndk.
7. New starting compound: UDP <=> dUDP. dUDP + Thioredoxin disulfide + H2O <=> Thioredoxin + UDP (R02018, EC 1.17.4.1). Catalysed by ribonucleoside-diphosphate reductase alpha chain: nrdA; ribonucleoside-diphosphate reductase beta chain: nrdB.
8. dUDP <=> dUTP. ATP + dUDP <=> ADP + dUTP (R02331, EC 2.7.4.6). Catalysed by nucleoside-diphosphate kinase: ndk.

[Guanine ribonucleotide biosynthesis, IMP => GDP,GTP (module M00050, complete in this genome)]
1. IMP => Xanthosine 5'-phosphate. IMP + NAD+ + H2O <=> Xanthosine 5'-phosphate + NADH + H+ (R01130, EC 1.1.1.205). Catalysed by IMP dehydrogenase: guaB (PQO03_09910).
2. Xanthosine 5'-phosphate => GMP. ATP + Xanthosine 5'-phosphate + Ammonia <=> AMP + Diphosphate + GMP (R01230, EC 6.3.5.2). Catalysed by GMP synthase (glutamine-hydrolysing): guaA (PQO03_12695). Alternatively: ATP + Xanthosine 5'-phosphate + L-Glutamine + H2O <=> AMP + Diphosphate + GMP + L-Glutamate (R01231, EC 6.3.5.2). Catalysed by GMP synthase (glutamine-hydrolysing): guaA.
3. GMP <=> GDP. ATP + GMP <=> ADP + GDP (R00332, EC 2.7.4.8). Catalysed by guanylate kinase: gmk (PQO03_14825).
4. GDP <=> GTP. ATP + GDP <=> ADP + GTP (R00330, EC 2.7.4.6). Catalysed by nucleoside-diphosphate kinase: ndk.

[Pyrimidine ribonucleotide biosynthesis, UMP => UDP/UTP,CDP/CTP (module M00052, complete in this genome)]
1. UMP <=> UDP. ATP + UMP <=> ADP + UDP (R00158, EC 2.7.4.22). Catalysed by uridylate kinase: pyrH (PQO03_01555).
2. UDP <=> UTP. ATP + UDP <=> ADP + UTP (R00156, EC 2.7.4.6). Catalysed by nucleoside-diphosphate kinase: ndk.
3. UTP => CTP. ATP + UTP + Ammonia <=> ADP + Orthophosphate + CTP (R00571, EC 6.3.4.2). Catalysed by CTP synthase: PQO03_03325. Alternatively: ATP + UTP + L-Glutamine + H2O <=> ADP + Orthophosphate + CTP + L-Glutamate (R00573, EC 6.3.4.2). Catalysed by CTP synthase: PQO03_03325.
4. CTP <=> CDP. ATP + CDP <=> ADP + CTP (R00570, EC 2.7.4.6). Catalysed by nucleoside-diphosphate kinase: ndk.

[Adenine ribonucleotide biosynthesis, IMP => ADP,ATP (module M00049, complete in this genome)]
1. IMP => N6-(1,2-Dicarboxyethyl)-AMP. GTP + IMP + L-Aspartate <=> GDP + Orthophosphate + N6-(1,2-Dicarboxyethyl)-AMP (R01135, EC 6.3.4.4). Catalysed by adenylosuccinate synthase: PQO03_14805.
2. N6-(1,2-Dicarboxyethyl)-AMP => AMP. N6-(1,2-Dicarboxyethyl)-AMP <=> Fumarate + AMP (R01083, EC 4.3.2.2). Catalysed by adenylosuccinate lyase: purB (PQO03_14625).
3. AMP <=> ADP. ATP + AMP <=> 2 ADP (R00127, EC 2.7.4.3). Catalysed by adenylate kinase: PQO03_21340.
4. ADP <=> ATP. ATP + NDP <=> ADP + Nucleoside triphosphate (R00331, EC 2.7.4.6). Catalysed by nucleoside-diphosphate kinase: ndk.

[Pyrimidine deoxyribonucleotide biosynthesis, UDP => dTTP (module M00938, partly present)]
1. UDP <=> dUDP. Reaction R02018 (nrdA, nrdB), as in step 7 of module M00053.
2. dUDP <=> dUTP. Reaction R02331 (ndk), as in step 8 of module M00053.
3. dUTP => dUMP. Reaction R02100.
4. dUMP => dTMP. dUMP + 5,10-Methylenetetrahydrofolate <=> Dihydrofolate + dTMP (R02101, EC 2.1.1.45). Catalysed by thymidylate synthase: PQO03_01815.
5. dTMP => dTDP. ATP + dTMP <=> ADP + dTDP (R02094, EC 2.7.4.9). Catalysed by dTMP kinase: tmk (PQO03_14670).
6. dTDP <=> dTTP. ATP + dTDP <=> ADP + dTTP (R02093, EC 2.7.4.6). Catalysed by nucleoside-diphosphate kinase: ndk.

[Adenine ribonucleotide degradation, AMP => Urate (module M00958, partly present)]
1. AMP => IMP. Reaction R00181.
2. IMP => Inosine. IMP + H2O <=> Inosine + Orthophosphate (R01126, EC 3.1.3.5). Catalysed by 5'-nucleotidase: PQO03_19355; 5'-nucleotidase: PQO03_16840; 5'/3'-nucleotidase: surE (PQO03_19665).
3. From the substrate of step 1: AMP => Adenosine. AMP + H2O <=> Adenosine + Orthophosphate (R00183, EC 3.1.3.5). Catalysed by 5'-nucleotidase: PQO03_19355; 5'-nucleotidase: PQO03_16840; 5'/3'-nucleotidase: surE.
4. Adenosine => Inosine. Adenosine + H2O <=> Inosine + Ammonia (R01560, EC 3.5.4.4). Catalysed by adenosine deaminase: PQO03_02245.
5. Inosine <=> Hypoxanthine. Inosine + Orthophosphate <=> Hypoxanthine + alpha-D-Ribose 1-phosphate (R01863, EC 2.4.2.1). Catalysed by purine/pyrimidine-nucleoside phosphorylase: PQO03_18340.
6. Hypoxanthine => Xanthine. Reaction R01768 or R01769.
7. Xanthine => Urate. Reaction R02103 or R02107.

[Guanine ribonucleotide degradation, GMP => Urate (module M00959, partly present)]
1. GMP => Guanosine. GMP + H2O <=> Guanosine + Orthophosphate (R01227, EC 3.1.3.5). Catalysed by 5'-nucleotidase: PQO03_19355; 5'-nucleotidase: PQO03_16840; 5'/3'-nucleotidase: surE.
2. Guanosine <=> Guanine. Guanosine + Orthophosphate <=> Guanine + alpha-D-Ribose 1-phosphate (R02147, EC 2.4.2.1). Catalysed by purine/pyrimidine-nucleoside phosphorylase: PQO03_18340.
3. Guanine => Xanthine. Reaction R01676.
4. Xanthine => Urate. Reaction R02103 or R02107.

[Further reactions]
- Adenine <=> AMP. AMP + Diphosphate <=> Adenine + 5-Phospho-alpha-D-ribose 1-diphosphate (R00190, EC 2.4.2.7). Catalysed by adenine phosphoribosyltransferase: PQO03_02660.
- dGTP => Deoxyguanosine. dGTP + H2O <=> Deoxyguanosine + Triphosphate (R01856, EC 3.1.5.1). Catalysed by dGTPase: dgt (PQO03_20725).
- dGMP => Deoxyguanosine. dGMP + H2O <=> Deoxyguanosine + Orthophosphate (R01968, EC 3.1.3.5). Catalysed by 5'-nucleotidase: PQO03_19355; 5'-nucleotidase: PQO03_16840; 5'/3'-nucleotidase: surE.
- dGMP <=> dGDP. ATP + dGMP <=> ADP + dGDP (R02090, EC 2.7.4.8). Catalysed by guanylate kinase: gmk.
- UMP => Uridine. UMP + H2O <=> Uridine + Orthophosphate (R00963, EC 3.1.3.5). Catalysed by 5'-nucleotidase: PQO03_19355; 5'-nucleotidase: PQO03_16840; 5'/3'-nucleotidase: surE.
- Uridine <=> Uracil. Uridine + Orthophosphate <=> Uracil + alpha-D-Ribose 1-phosphate (R01876, EC 2.4.2.2). Catalysed by purine/pyrimidine-nucleoside phosphorylase: PQO03_18340.
- CMP => Cytidine. CMP + H2O <=> Cytidine + Orthophosphate (R00511, EC 3.1.3.5). Catalysed by 5'-nucleotidase: PQO03_19355; 5'-nucleotidase: PQO03_16840; 5'/3'-nucleotidase: surE.
- CMP <=> CDP. ATP + CMP <=> ADP + CDP (R00512, EC 2.7.4.25). Catalysed by CMP/dCMP kinase: cmk (PQO03_21375).
- Cytidine <=> Cytosine. Cytidine + Orthophosphate <=> Cytosine + alpha-D-Ribose 1-phosphate (R02296, EC 2.4.2.2). Catalysed by purine/pyrimidine-nucleoside phosphorylase: PQO03_18340.
- dCTP => dCMP. dCTP + H2O <=> dCMP + Diphosphate (R01668, EC 3.6.1.12, 3.6.1.65). Catalysed by (d)CTP diphosphatase: PQO03_19505; dCTP diphosphatase: PQO03_08850.
- dCMP => dUMP. dCMP + H2O <=> dUMP + Ammonia (R01663, EC 3.5.4.12). Catalysed by dCMP deaminase: PQO03_12920.
- dUMP => dUDP. ATP + dUMP <=> ADP + dUDP (R02098, EC 2.7.4.9). Catalysed by dTMP kinase: tmk.
- dUMP => Deoxyuridine. dUMP + H2O <=> Deoxyuridine + Orthophosphate (R02102, EC 3.1.3.5). Catalysed by 5'-nucleotidase: PQO03_19355; 5'-nucleotidase: PQO03_16840; 5'/3'-nucleotidase: surE.
- dCMP => Deoxycytidine. dCMP + H2O <=> Deoxycytidine + Orthophosphate (R01664, EC 3.1.3.5). Catalysed by 5'-nucleotidase: PQO03_19355; 5'-nucleotidase: PQO03_16840; 5'/3'-nucleotidase: surE.
- dCMP <=> dCDP. ATP + dCMP <=> ADP + dCDP (R01665, EC 2.7.4.25). Catalysed by CMP/dCMP kinase: cmk.
- dTMP => Thymidine. dTMP + H2O <=> Thymidine + Orthophosphate (R01569, EC 3.1.3.5). Catalysed by 5'-nucleotidase: PQO03_19355; 5'-nucleotidase: PQO03_16840; 5'/3'-nucleotidase: surE.
- Thymidine <=> Thymine. Thymidine + Orthophosphate <=> Thymine + 2-Deoxy-D-ribose 1-phosphate (R01570, EC 2.4.2.2). Catalysed by purine/pyrimidine-nucleoside phosphorylase: PQO03_18340.
- dTTP => dTMP. dTTP + H2O <=> dTMP + Diphosphate (R11323, EC 3.6.1.9). Catalysed by nucleoside triphosphate diphosphatase: mazG (PQO03_02000).
- Adenosine <=> Adenine. Adenosine + Orthophosphate <=> Adenine + alpha-D-Ribose 1-phosphate (R01561, EC 2.4.2.1). Catalysed by purine/pyrimidine-nucleoside phosphorylase: PQO03_18340.
- Xanthosine 5'-phosphate => Xanthosine. Xanthosine 5'-phosphate + H2O <=> Xanthosine + Orthophosphate (R02719, EC 3.1.3.5). Catalysed by 5'-nucleotidase: PQO03_19355; 5'-nucleotidase: PQO03_16840; 5'/3'-nucleotidase: surE.
- Xanthosine <=> Xanthine. Xanthosine + Orthophosphate <=> Xanthine + alpha-D-Ribose 1-phosphate (R02297, EC 2.4.2.1). Catalysed by purine/pyrimidine-nucleoside phosphorylase: PQO03_18340.
- ATP => AMP. ATP + H2O <=> AMP + Diphosphate (R00087, EC 3.6.1.9). Catalysed by nucleoside triphosphate diphosphatase: mazG.
- GTP => GMP. GTP + H2O <=> GMP + Diphosphate (R00426, EC 3.6.1.9). Catalysed by nucleoside triphosphate diphosphatase: mazG.
- UTP => UMP. UTP + H2O <=> UMP + Diphosphate (R00662, EC 3.6.1.9). Catalysed by nucleoside triphosphate diphosphatase: mazG.
- CTP => CMP. CTP + H2O <=> CMP + Diphosphate (R00515, EC 3.6.1.65, 3.6.1.9). Catalysed by nucleoside triphosphate diphosphatase: mazG; (d)CTP diphosphatase: PQO03_19505.
- XTP => Xanthosine 5'-phosphate. XTP + H2O <=> Xanthosine 5'-phosphate + Diphosphate (R02720, EC 3.6.1.66). Catalysed by XTP/dITP diphosphohydrolase: rdgB (PQO03_13100).
- dIDP <=> dITP. ATP + dIDP <=> ADP + dITP (R03530, EC 2.7.4.6). Catalysed by nucleoside-diphosphate kinase: ndk.
- dITP => 2'-Deoxyinosine 5'-phosphate. dITP + H2O <=> 2'-Deoxyinosine 5'-phosphate + Diphosphate (R03531, EC 3.6.1.66). Catalysed by XTP/dITP diphosphohydrolase: rdgB.
- 2'-Deoxyinosine 5'-phosphate => Deoxyinosine. 2'-Deoxyinosine 5'-phosphate + H2O <=> Deoxyinosine + Orthophosphate (R12958, EC 3.1.3.5). Catalysed by 5'-nucleotidase: PQO03_19355; 5'-nucleotidase: PQO03_16840; 5'/3'-nucleotidase: surE.
- XTP => XDP. XTP + H2O <=> XDP + Orthophosphate (R12589, EC 3.6.1.73). Catalysed by inosine/xanthosine triphosphatase: PQO03_05395.
- ITP => IDP. ITP + H2O <=> IDP + Orthophosphate (R00719, EC 3.6.1.73). Catalysed by inosine/xanthosine triphosphatase: PQO03_05395.
- IDP <=> ITP. ATP + IDP <=> ADP + ITP (R00722, EC 2.7.4.6). Catalysed by nucleoside-diphosphate kinase: ndk.
- dAMP <=> dADP. ATP + dAMP <=> ADP + dADP (R01547, EC 2.7.4.3). Catalysed by adenylate kinase: PQO03_21340.
- dAMP => Deoxyadenosine. dAMP + H2O <=> Deoxyadenosine + Orthophosphate (R02088, EC 3.1.3.5). Catalysed by 5'-nucleotidase: PQO03_19355; 5'-nucleotidase: PQO03_16840; 5'/3'-nucleotidase: surE.
- Deoxyadenosine => Deoxyinosine. Deoxyadenosine + H2O <=> Deoxyinosine + Ammonia (R02556, EC 3.5.4.4). Catalysed by adenosine deaminase: PQO03_02245.

[Modules complete in this genome]
- Adenine ribonucleotide biosynthesis, IMP => ADP,ATP (M00049)
- Guanine ribonucleotide biosynthesis, IMP => GDP,GTP (M00050)
- Pyrimidine ribonucleotide biosynthesis, UMP => UDP/UTP,CDP/CTP (M00052)
- Deoxyribonucleotide biosynthesis, ADP/GDP/CDP/UDP => dATP/dGTP/dCTP/dUTP (M00053)
